Cholesterol metabolism in Escherichia coli LCT EC59
Subsystem of AGORA2 Escherichia coli LCT EC59, a genome-scale metabolic model of Escherichia coli LCT EC59, version 2.01. It holds 5 reactions and 7 genes.

reaction | equation | compartment | EC | gene rule | PMID
Dimethylallyltranstransferase | Dimethylallyl diphosphate + Isopentenyl diphosphate => Geranyl diphosphate + Diphosphate | cytosol | 2.5.1.1 | (WP_000347211.1 or D836_RS0115820) and unknown gene and D836_RS0107245 and unknown gene | -
Geranyltranstransferase | Geranyl diphosphate + Isopentenyl diphosphate => Farnesyl diphosphate + Diphosphate | cytosol | 2.5.1.10 | ((WP_000347211.1 or D836_RS0115820) and unknown genes and D836_RS0107245) or (WP_000347211.1 or D836_RS0115820) | -
Farnesyltranstransferase | Farnesyl diphosphate + Isopentenyl diphosphate => 2-trans,6-trans,10-trans-geranylgeranyl diphosphate(3-) + Diphosphate | cytosol | 2.5.1.29 | D836_RS0107245 | -
Farnesyltranstransferase (Trans, Trans, Cis-Geranylgeranyl Diphosphate-Generating) | Farnesyl diphosphate + Isopentenyl diphosphate => Diphosphate + trans,trans,cis-Geranylgeranyl diphosphate | cytosol | 2.5.1.- | D836_RS0114515 | -
Squalene epoxidase (nad[c]) | proton + Nicotinamide adenine dinucleotide - reduced + O2 + squalene => (S)-2,3-epoxysqualene + Water + Nicotinamide adenine dinucleotide | cytosol | - | WP_071526279.1 or WP_001298417.1 or WP_071588928.1 | -